Purine catabolism in Escherichia coli 2866450
Subsystem of AGORA2 Escherichia coli 2866450, a genome-scale metabolic model of Escherichia coli 2866450, version 2.01. It holds 17 reactions and 23 genes.

1. 5aizc decarboxylase, EC 4.1.1.21
   5-amino-1-(5-phospho-D-ribosyl)imidazole-4-carboxylate + H+ → 5-amino-1-(5-phospho-D-ribosyl)imidazole + CO2  (cytosol)
   Genes: (EC2866450_RS03670 and EC2866450_RS03665) or EC2866450_RS03665 or EC2866450_RS03670
   MetaNetX MNXR81638

2. 5-Hydroxyisourate amidohydrolase
   5-Hydroxyisourate + H2O ⇌ 5-Hydroxy-2-oxo-4-ureido-2,5-dihydro-1H-imidazole-5-carboxylate + H+  (cytosol)
   Genes: WP_000126556.1 or EC2866450_RS06770

3. Adenosine Deaminase, EC 3.5.4.4
   Adenosine + H2O + H+ → Inosine + Ammonium  (cytosol)
   Genes: EC2866450_RS09920 or WP_000567490.1
   Rhea 24411; KEGG R01560; MetaNetX MNXR95432

4. Purine-Nucleoside Phosphorylase (Inosine), EC 2.4.2.1, 2.4.2.15
   Inosine + phosphate ⇌ Hypoxanthine + alpha-D-Ribose 1-phosphate  (cytosol)
   Genes: EC2866450_RS25945 or WP_000224877.1
   Rhea 27649; KEGG R01863; MetaNetX MNXR103347

5. Purine-Nucleoside Phosphorylase (Deoxyinosine), EC 2.4.2.1, 2.4.2.4
   Deoxyinosine + phosphate ⇌ 2-Deoxy-D-ribose 1-phosphate + Hypoxanthine  (cytosol)
   Genes: EC2866450_RS25945 or WP_000224877.1
   Rhea 27753; KEGG R02748; MetaNetX MNXR103348

6. Purine-Nucleoside Phosphorylase (Deoxyadenosine), EC 2.4.2.1
   2-deoxyadenosine + phosphate ⇌ 2-Deoxy-D-ribose 1-phosphate + Adenine  (cytosol)
   Genes: EC2866450_RS25945 or WP_000224877.1
   Rhea 27745; KEGG R02557; MetaNetX MNXR103344

7. Purine-Nucleoside Phosphorylase (Deoxyguanosine), EC 2.4.2.1, 2.4.2.4
   Deoxyguanosine + phosphate ⇌ 2-Deoxy-D-ribose 1-phosphate + Guanine  (cytosol)
   Genes: EC2866450_RS25945 or WP_000224877.1
   Rhea 27741; KEGG R01969; MetaNetX MNXR103346

8. Guanine Deaminase, EC 3.5.4.3
   Guanine + H2O + H+ → Ammonium + Xanthine  (cytosol)
   Genes: (WP_003967641.1 or EC2866450_RS16975) or (WP_000567490.1 or EC2866450_RS09920)
   Rhea 14668; KEGG R01676; MetaNetX MNXR100464

9. Xanthine phosphoribosyltransferase, reversible, EC 2.4.2.22, 2.4.2.8
   Diphosphate + Xanthosine 5-phosphate ⇌ 5-Phospho-alpha-D-ribose 1-diphosphate + Xanthine  (cytosol)
   Genes: EC2866450_RS01490 or EC2866450_RS02185 or WP_001291990.1
   MetaNetX MNXR70076

10. Xanthine:NAD+ Oxidoreductase, EC 1.17.1.4
   H2O + NAD+ + Xanthine → H+ + NADH + Urate  (cytosol)
   Genes: EC2866450_RS02310 or (EC2866450_RS16890 and EC2866450_RS16895 and EC2866450_RS16900)
   MetaNetX MNXR5348

11. Purine-Nucleoside Phosphorylase (Guanosine), EC 2.4.2.1, 2.4.2.15
   Guanosine + phosphate ⇌ Guanine + alpha-D-Ribose 1-phosphate  (cytosol)
   Genes: EC2866450_RS25945 or WP_000224877.1
   Rhea 13236; KEGG R02147; MetaNetX MNXR103345

12. Purine nucleoside:orthophosphate ribosyltransferase
   Nebularine + phosphate ⇌ Purine + alpha-D-Ribose 1-phosphate  (cytosol)
   Genes: WP_000224877.1

13. adenosine hydrolase, EC 3.2.2.8
   Adenosine + H2O → Adenine + D-ribose  (cytosol)
   Genes: EC2866450_RS12960 or EC2866450_RS00990
   MetaNetX MNXR68287

14. allantoinase, EC 3.5.2.5
   Allantoin + H2O → allantoate + H+  (cytosol)
   Genes: EC2866450_RS03615
   MetaNetX MNXR81659

15. 5-Nucleotidase (IMP), EC 3.1.3.5, 3.1.3.99
   H2O + IMP → Inosine + phosphate  (cytosol)
   Genes: EC2866450_RS03470
   Rhea 27721; KEGG R01126; MetaNetX MNXR102030

16. ureidoglycolate dehydrogenase, EC 1.1.1.154
   NAD+ + (-)-Ureidoglycolate → H+ + NADH + Oxalureate  (cytosol)
   Genes: (WP_000703894.1 or EC2866450_RS03640) or (EC2866450_RS03640 or WP_000703894.1)
   MetaNetX MNXR5296

17. (S)-urdglyc[c]:nad[c]P+ oxidoreductase, EC 1.1.1.154
   NADP+ + (-)-Ureidoglycolate ⇌ H+ + NADPH + Oxalureate  (cytosol)
   Genes: (EC2866450_RS03640 or WP_000703894.1) or (WP_000703894.1 or EC2866450_RS03640)
   MetaNetX MNXR6856